# Cardiolipin Biosynthesis CL(22:5(4Z,7Z,10Z,13Z,16Z)/14:0/22:6(4Z,7Z,10Z,13Z,16Z,19Z)/18:0) (SMP0308453)

Organism: Mus musculus
Category: Metabolite Pathway / Metabolic

## Summary
Cardiolipin (CL) is an important component of the inner mitochondrial membrane where it constitutes about 20% of the total lipid composition. It is essential for the optimal function of numerous enzymes that are involved in mitochondrial energy metabolism (Wikipedia). Cardiolipin biosynthesis occurs mainly in the mitochondria, but there also exists an alternative synthesis route for CDP-diacylglycerol that takes place in the endoplasmic reticulum. This second route may supplement this pathway. All membrane-localized enzymes are coloured dark green in the image. First, dihydroxyacetone phosphate (or glycerone phosphate) from glycolysis is used by the cytosolic enzyme glycerol-3-phosphate dehydrogenase [NAD(+)] to synthesize sn-glycerol 3-phosphate. Second, the mitochondrial outer membrane enzyme glycerol-3-phosphate acyltransferase esterifies an acyl-group to the sn-1 position of sn-glycerol 3-phosphate to form 1-acyl-sn-glycerol 3-phosphate (lysophosphatidic acid or LPA). Third, the enzyme 1-acyl-sn-glycerol-3-phosphate acyltransferase converts LPA into phosphatidic acid (PA or 1,2-diacyl-sn-glycerol 3-phosphate) by esterifying an acyl-group to the sn-2 position of the glycerol backbone. PA is then transferred to the inner mitochondrial membrane to continue cardiolipin synthesis. Fourth, magnesium-dependent phosphatidate cytidylyltransferase catalyzes the conversion of PA into CDP-diacylglycerol. Fifth, CDP-diacylglycerol--glycerol-3-phosphate 3-phosphatidyltransferase synthesizes phosphatidylglycerophosphate (PGP). Sixth, phosphatidylglycerophosphatase and protein-tyrosine phosphatase dephosphorylates PGP to form phosphatidylglycerol (PG). Last, cardiolipin synthase catalyzes the synthesis of cardiolipin by transferring a phosphatidyl group from a second CDP-diacylglycerol to PG. It requires a divalent metal cation cofactor.

## Proteins
Glycerol-3-phosphate dehydrogenase [NAD(+)], cytoplasmic (Gpd1, P13707); Glycerol-3-phosphate dehydrogenase [NAD(+)], cytoplasmic (Gpd1, Q5DTS5); 1-Acyl-sn-glycerol-3-phosphate acyltransferase epsilon (Agpat5, Q9D1E8); 1-acyl-sn-glycerol-3-phosphate acyltransferase epsilon (Agpat5, Q8CGN6); Phosphatidate cytidylyltransferase 2 (Cds2, Q99L43); Phosphatidate cytidylyltransferase 2 (Cds2, Q6NSU1); CDP-diacylglycerol--glycerol-3-phosphate 3-phosphatidyltransferase, mitochondrial (Pgs1, Q8BHF7); CDP-diacylglycerol--glycerol-3-phosphate 3-phosphatidyltransferase, mitochondrial (Pgs1, Q8R4R7); Phosphatidylglycerophosphatase and protein-tyrosine phosphatase 1 (Ptpmt1, Q66GT5); Phosphatidylglycerophosphatase and protein-tyrosine phosphatase 1 (Ptpmt1, Q9D622); Glycerol-3-phosphate acyltransferase; Cardiolipin synthase

## Genes in the diagram
Gpam, Crls1

## Metabolites
CDP-DG(22:6(4Z,7Z,10Z,13Z,16Z,19Z)/18:0); Coenzyme A; Cytidine monophosphate; Cytidine triphosphate; Dihydroxyacetone phosphate; Glycerol 3-phosphate; Hydrogen Ion; LysoPA(22:5(4Z,7Z,10Z,13Z,16Z)/0:0); NAD; NADH; Osbondoyl-CoA; PA(22:5(4Z,7Z,10Z,13Z,16Z)/14:0); PG(16:0/16:0); Phosphate; Pyrophosphate; Tetradecanoyl-CoA ; Water

## Reactions among these elements
1. Dihydroxyacetone phosphate + NADH => Glycerol 3-phosphate + NAD; catalysed by Glycerol-3-phosphate dehydrogenase [NAD(+)], cytoplasmic (Gpd1)
2. Osbondoyl-CoA + Glycerol 3-phosphate => Coenzyme A + LysoPA(22:5(4Z,7Z,10Z,13Z,16Z)/0:0); catalysed by Glycerol-3-phosphate acyltransferase (Gpam)

## References
PMID 3027100, PMID 3755721, PMID 3015943, PMID 1721057, PMID 16682971, PMID 16141072